Purine conversions in Ruegeria pomeroyi
Subsystem of Silicibacter pomeroyi DSS-3 SEED model (ModelSEED/ProjectNotebooks), a genome-scale metabolic model of Ruegeria pomeroyi. It holds 31 reactions and 18 genes.

1. 2'-Deoxyguanosine 5'-monophosphate phosphohydrolase (rxn01445), EC 3.1.3.5
   H2O + dGMP -> Phosphate + H+ + Deoxyguanosine  (cytosol)
   Genes: peg.2970

2. dGTP triphosphohydrolase (rxn01352), EC 3.1.5.1
   H2O + dGTP <-> H+ + Deoxyguanosine + Triphosphate  (cytosol)
   Genes: peg.2894

3. ATP:AMP phosphotransferase (rxn01127), EC 2.7.4.3
   ATP + dAMP <-> ADP + dADP  (cytosol)
   Genes: (peg.2218) or (peg.920)

4. 2'-Deoxyadenosine 5'-monophosphate phosphohydrolase (rxn01507), EC 3.1.3.5
   H2O + dAMP -> Phosphate + H+ + Deoxyadenosine  (cytosol)
   Genes: peg.2970

5. Deoxyadenosine aminohydrolase (rxn01858), EC 3.5.4.4
   H2O + H+ + Deoxyadenosine -> NH3 + Deoxyinosine  (cytosol)
   Genes: peg.2993

6. Deoxyinosine:orthophosphate ribosyltransferase (rxn01985), EC 2.4.2.1
   Phosphate + H+ + Deoxyinosine <-> HYXN + deoxyribose-1-phosphate  (cytosol)
   Genes: peg.1250

7. Inosine ribohydrolase (rxn01299), EC 3.2.2.1
   H2O + Inosine <-> D-Ribose + HYXN  (cytosol)
   Genes: peg.2861

8. Adenosine ribohydrolase (rxn00927), EC 3.2.2.1
   H2O + Adenosine <-> D-Ribose + Adenine  (cytosol)
   Genes: peg.2861

9. Guanosine ribohydrolase (rxn01226), EC 3.2.2.1
   H2O + Guanosine <-> D-Ribose + Guanine  (cytosol)
   Genes: peg.2861

10. Xanthosine ribohydrolase (rxn01545), EC 3.2.2.1
   H2O + Xanthosine <-> D-Ribose + XAN  (cytosol)
   Genes: peg.2861

11. Xanthosine:orthophosphate ribosyltransferase (rxn01649), EC 2.4.2.1
   Phosphate + H+ + Xanthosine <-> XAN + Ribose 1-phosphate  (cytosol)
   Genes: peg.1250

12. XMP:pyrophosphate phosphoribosyltransferase (rxn01544), EC 2.4.2.8
   PRPP + XAN -> PPi + XMP  (cytosol)
   Genes: (peg.2363) or (peg.2406)

13. Xanthosine-5'-phosphate:L-glutamine amido-ligase (AMP-forming) (rxn00917), EC 6.3.5.2
   H2O + ATP + L-Glutamine + XMP -> PPi + AMP + L-Glutamate + H+ + GMP  (cytosol)
   Genes: peg.2375

14. Guanosine 5'-monophosphate phosphohydrolase (rxn00913), EC 3.1.3.5
   H2O + GMP -> Phosphate + H+ + Guanosine  (cytosol)
   Genes: peg.2970

15. guanosine:orthophosphate ribosyltransferase (rxn01548), EC 2.4.2.1
   Phosphate + H+ + Guanosine <-> Guanine + Ribose 1-phosphate  (cytosol)
   Genes: peg.1250

16. Guanine aminohydrolase (rxn01225), EC 3.5.4.3
   H2O + H+ + Guanine -> NH3 + XAN  (cytosol)
   Genes: peg.3022

17. GMP:pyrophosphate phosphoribosyltransferase (rxn00915), EC 2.4.2.7
   PRPP + Guanine -> PPi + GMP  (cytosol)
   Genes: (peg.2363) or (peg.2406)

18. inosine:orthophosphate ribosyltransferase (rxn01358), EC 2.4.2.1
   Phosphate + H+ + Inosine <-> HYXN + Ribose 1-phosphate  (cytosol)
   Genes: peg.1250

19. IMP:pyrophosphate phosphoribosyltransferase (rxn00836), EC 2.4.2.8
   PRPP + HYXN -> PPi + IMP  (cytosol)
   Genes: peg.2363

20. IMP:L-aspartate ligase (GDP-forming) (rxn00838), EC 6.3.4.4
   GTP + L-Aspartate + IMP -> Phosphate + GDP + 2 H+ + Adenylosuccinate  (cytosol)
   Genes: peg.1729

21. N6-(1,2-Dicarboxyethyl)AMP AMP-lyase (rxn00800), EC 4.3.2.2
   Adenylosuccinate <-> AMP + Fumarate  (cytosol)
   Genes: peg.2617

22. IMP:NAD+ oxidoreductase (rxn00834), EC 1.1.1.205
   H2O + NAD + IMP <-> NADH + H+ + XMP  (cytosol)
   Genes: (peg.2559) or (peg.283)

23. Xanthosine 5'-phosphate phosphohydrolase (rxn01961), EC 3.1.3.5
   H2O + XMP -> Phosphate + H+ + Xanthosine  (cytosol)
   Genes: peg.2970

24. Inosine 5'-monophosphate phosphohydrolase (rxn00831), EC 3.1.3.5
   H2O + IMP -> Phosphate + H+ + Inosine  (cytosol)
   Genes: peg.2970

25. Adenosine:orthophosphate ribosyltransferase (rxn01138), EC 2.4.2.1
   Phosphate + H+ + Adenosine <-> Adenine + Ribose 1-phosphate  (cytosol)
   Genes: peg.1250

26. AMP phosphoribohydrolase (rxn00131), EC 3.2.2.4
   H2O + AMP <-> ribose-5-phosphate + Adenine  (cytosol)
   Genes: peg.4193

27. AMP:pyrophosphate phosphoribosyltransferase (rxn00139), EC 2.4.2.7
   PRPP + Adenine -> PPi + AMP  (cytosol)
   Genes: peg.3886

28. Adenosine 5'-monophosphate phosphohydrolase (rxn00132), EC 3.1.3.5
   H2O + AMP -> Phosphate + H+ + Adenosine  (cytosol)
   Genes: peg.2970

29. Adenosine aminohydrolase (rxn01137), EC 3.5.4.4
   H2O + H+ + Adenosine -> NH3 + Inosine  (cytosol)
   Genes: peg.2993

30. ATP:AMP phosphotransferase (rxn00097), EC 2.7.4.3
   ATP + AMP <-> 2 ADP  (cytosol)
   Genes: (peg.2218) or (peg.920)

31. ATP:nucleoside-diphosphate phosphatransferase (rxn00237), EC 2.7.4.6
   ATP + GDP <-> ADP + GTP  (cytosol)
   Genes: peg.2833